Pathway: Fatty acid biosynthesis - Nostoc sp. UHCC 0702
KEGG pathway nosu00061
Organism: Nostoc sp. UHCC 0702 (Prokaryotes > Bacteria > Cyanobacteriota > Nostoc)
The steps and any description are KEGG's general ones. This genome's genes are matched to them by orthology.
Only part of this genome's gene assignments is listed here.
Class: Metabolism > Lipid metabolism

Fatty acid biosynthesis, elongation (module M00083, complete in this genome):
1. Acetyl-[acyl-carrier protein] + Malonyl-[acyl-carrier protein] => Acetoacetyl-[acp]. Reaction R04355.
2. Acetoacetyl-[acp] <=> (3R)-3-Hydroxybutanoyl-[acyl-carrier protein]. (3R)-3-Hydroxybutanoyl-[acyl-carrier protein] + NADP+ <=> Acetoacetyl-[acp] + NADPH + H+ (R04533, EC 1.1.1.100). Catalysed by 3-oxoacyl-[acyl-carrier protein] reductase: fabG (JYQ62_15520), JYQ62_18840, JYQ62_22875.
3. (3R)-3-Hydroxybutanoyl-[acyl-carrier protein] <=> But-2-enoyl-[acyl-carrier protein]. (3R)-3-Hydroxybutanoyl-[acyl-carrier protein] <=> But-2-enoyl-[acyl-carrier protein] + H2O (R04428, EC 4.2.1.59). Catalysed by 3-hydroxyacyl-[acyl-carrier-protein] dehydratase: fabZ (JYQ62_35815).
4. But-2-enoyl-[acyl-carrier protein] <=> Butyryl-[acp]. Butyryl-[acp] + NAD+ <=> But-2-enoyl-[acyl-carrier protein] + NADH + H+ (R04429, EC 1.3.1.9). Catalysed by enoyl-[acyl-carrier protein] reductase I: fabI (JYQ62_15145). Alternatively: Butyryl-[acp] + NADP+ <=> But-2-enoyl-[acyl-carrier protein] + NADPH + H+ (R04430, EC 1.3.1.10). Catalysed by enoyl-[acyl-carrier protein] reductase I: fabI.
5. Butyryl-[acp] + Malonyl-[acyl-carrier protein] => 3-Oxohexanoyl-[acp]. Reaction R04952.
6. 3-Oxohexanoyl-[acp] <=> (3R)-3-Hydroxyhexanoyl-[acyl-carrier protein]. (3R)-3-Hydroxyhexanoyl-[acyl-carrier protein] + NADP+ <=> 3-Oxohexanoyl-[acp] + NADPH + H+ (R04953, EC 1.1.1.100). Catalysed by 3-oxoacyl-[acyl-carrier protein] reductase: fabG, JYQ62_18840, JYQ62_22875.
7. (3R)-3-Hydroxyhexanoyl-[acyl-carrier protein] <=> trans-Hex-2-enoyl-[acp]. (3R)-3-Hydroxyhexanoyl-[acyl-carrier protein] <=> trans-Hex-2-enoyl-[acp] + H2O (R04954, EC 4.2.1.59). Catalysed by 3-hydroxyacyl-[acyl-carrier-protein] dehydratase: fabZ.
8. trans-Hex-2-enoyl-[acp] <=> Hexanoyl-[acp]. Hexanoyl-[acp] + NAD+ <=> trans-Hex-2-enoyl-[acp] + NADH + H+ (R04955, EC 1.3.1.9). Catalysed by enoyl-[acyl-carrier protein] reductase I: fabI. Alternatively: Hexanoyl-[acp] + NADP+ <=> trans-Hex-2-enoyl-[acp] + NADPH + H+ (R04956, EC 1.3.1.10). Catalysed by enoyl-[acyl-carrier protein] reductase I: fabI.
9. Hexanoyl-[acp] + Malonyl-[acyl-carrier protein] => 3-Oxooctanoyl-[acp]. Reaction R04957.
10. 3-Oxooctanoyl-[acp] <=> (3R)-3-Hydroxyoctanoyl-[acyl-carrier protein]. (3R)-3-Hydroxyoctanoyl-[acyl-carrier protein] + NADP+ <=> 3-Oxooctanoyl-[acp] + NADPH + H+ (R04536, EC 1.1.1.100). Catalysed by 3-oxoacyl-[acyl-carrier protein] reductase: fabG, JYQ62_18840, JYQ62_22875.
11. (3R)-3-Hydroxyoctanoyl-[acyl-carrier protein] <=> trans-Oct-2-enoyl-[acp]. (3R)-3-Hydroxyoctanoyl-[acyl-carrier protein] <=> trans-Oct-2-enoyl-[acp] + H2O (R04537, EC 4.2.1.59). Catalysed by 3-hydroxyacyl-[acyl-carrier-protein] dehydratase: fabZ.
12. trans-Oct-2-enoyl-[acp] <=> Octanoyl-[acp]. Octanoyl-[acp] + NAD+ <=> trans-Oct-2-enoyl-[acp] + NADH + H+ (R04958, EC 1.3.1.9). Catalysed by enoyl-[acyl-carrier protein] reductase I: fabI. Alternatively: Octanoyl-[acp] + NADP+ <=> trans-Oct-2-enoyl-[acp] + NADPH + H+ (R04959, EC 1.3.1.10). Catalysed by enoyl-[acyl-carrier protein] reductase I: fabI.
13. Octanoyl-[acp] + Malonyl-[acyl-carrier protein] => 3-Oxodecanoyl-[acp]. Reaction R04960.
14. 3-Oxodecanoyl-[acp] <=> (3R)-3-Hydroxydecanoyl-[acyl-carrier protein]. (3R)-3-Hydroxydecanoyl-[acyl-carrier protein] + NADP+ <=> 3-Oxodecanoyl-[acp] + NADPH (R04534, EC 1.1.1.100). Catalysed by 3-oxoacyl-[acyl-carrier protein] reductase: fabG, JYQ62_18840, JYQ62_22875.
15. (3R)-3-Hydroxydecanoyl-[acyl-carrier protein] <=> trans-Dec-2-enoyl-[acp]. (3R)-3-Hydroxydecanoyl-[acyl-carrier protein] <=> trans-Dec-2-enoyl-[acp] + H2O (R04535, EC 4.2.1.59). Catalysed by 3-hydroxyacyl-[acyl-carrier-protein] dehydratase: fabZ.
16. trans-Dec-2-enoyl-[acp] <=> Decanoyl-[acp]. Decanoyl-[acp] + NAD+ <=> trans-Dec-2-enoyl-[acp] + NADH + H+ (R04961, EC 1.3.1.9). Catalysed by enoyl-[acyl-carrier protein] reductase I: fabI. Alternatively: Decanoyl-[acp] + NADP+ <=> trans-Dec-2-enoyl-[acp] + NADPH + H+ (R04962, EC 1.3.1.10). Catalysed by enoyl-[acyl-carrier protein] reductase I: fabI.
17. Decanoyl-[acp] + Malonyl-[acyl-carrier protein] => 3-Oxododecanoyl-[acp]. Reaction R04963.
18. 3-Oxododecanoyl-[acp] <=> (3R)-3-Hydroxydodecanoyl-[acyl-carrier protein]. (3R)-3-Hydroxydodecanoyl-[acyl-carrier protein] + NADP+ <=> 3-Oxododecanoyl-[acp] + NADPH + H+ (R04964, EC 1.1.1.100). Catalysed by 3-oxoacyl-[acyl-carrier protein] reductase: fabG, JYQ62_18840, JYQ62_22875.
19. (3R)-3-Hydroxydodecanoyl-[acyl-carrier protein] <=> trans-Dodec-2-enoyl-[acp]. (3R)-3-Hydroxydodecanoyl-[acyl-carrier protein] <=> trans-Dodec-2-enoyl-[acp] + H2O (R04965, EC 4.2.1.59). Catalysed by 3-hydroxyacyl-[acyl-carrier-protein] dehydratase: fabZ.
20. trans-Dodec-2-enoyl-[acp] <=> Dodecanoyl-[acyl-carrier protein]. Dodecanoyl-[acyl-carrier protein] + NAD+ <=> trans-Dodec-2-enoyl-[acp] + NADH + H+ (R04724, EC 1.3.1.9). Catalysed by enoyl-[acyl-carrier protein] reductase I: fabI. Alternatively: Dodecanoyl-[acyl-carrier protein] + NADP+ <=> trans-Dodec-2-enoyl-[acp] + NADPH + H+ (R04725, EC 1.3.1.10). Catalysed by enoyl-[acyl-carrier protein] reductase I: fabI.
21. Dodecanoyl-[acyl-carrier protein] + Malonyl-[acyl-carrier protein] => 3-Oxotetradecanoyl-[acp]. Reaction R04726.
22. 3-Oxotetradecanoyl-[acp] <=> (3R)-3-Hydroxytetradecanoyl-[acyl-carrier protein]. (3R)-3-Hydroxytetradecanoyl-[acyl-carrier protein] + NADP+ <=> 3-Oxotetradecanoyl-[acp] + NADPH + H+ (R04566, EC 1.1.1.100). Catalysed by 3-oxoacyl-[acyl-carrier protein] reductase: fabG, JYQ62_18840, JYQ62_22875.
23. (3R)-3-Hydroxytetradecanoyl-[acyl-carrier protein] <=> trans-Tetradec-2-enoyl-[acp]. (3R)-3-Hydroxytetradecanoyl-[acyl-carrier protein] <=> trans-Tetradec-2-enoyl-[acp] + H2O (R04568, EC 4.2.1.59). Catalysed by 3-hydroxyacyl-[acyl-carrier-protein] dehydratase: fabZ.
24. trans-Tetradec-2-enoyl-[acp] <=> Tetradecanoyl-[acp]. Tetradecanoyl-[acp] + NAD+ <=> trans-Tetradec-2-enoyl-[acp] + NADH + H+ (R04966, EC 1.3.1.9). Catalysed by enoyl-[acyl-carrier protein] reductase I: fabI. Alternatively: Tetradecanoyl-[acp] + NADP+ <=> trans-Tetradec-2-enoyl-[acp] + NADPH + H+ (R04967, EC 1.3.1.10). Catalysed by enoyl-[acyl-carrier protein] reductase I: fabI.
25. Tetradecanoyl-[acp] + Malonyl-[acyl-carrier protein] => 3-Oxohexadecanoyl-[acp]. Reaction R04968.
26. 3-Oxohexadecanoyl-[acp] <=> (3R)-3-Hydroxypalmitoyl-[acyl-carrier protein]. (3R)-3-Hydroxypalmitoyl-[acyl-carrier protein] + NADP+ <=> 3-Oxohexadecanoyl-[acp] + NADPH + H+ (R04543, EC 1.1.1.100). Catalysed by 3-oxoacyl-[acyl-carrier protein] reductase: fabG, JYQ62_18840, JYQ62_22875.
27. (3R)-3-Hydroxypalmitoyl-[acyl-carrier protein] <=> trans-Hexadec-2-enoyl-[acp]. (3R)-3-Hydroxypalmitoyl-[acyl-carrier protein] <=> trans-Hexadec-2-enoyl-[acp] + H2O (R04544, EC 4.2.1.59). Catalysed by 3-hydroxyacyl-[acyl-carrier-protein] dehydratase: fabZ.
28. trans-Hexadec-2-enoyl-[acp] <=> Hexadecanoyl-[acp]. Hexadecanoyl-[acp] + NAD+ <=> trans-Hexadec-2-enoyl-[acp] + NADH + H+ (R04969, EC 1.3.1.9). Catalysed by enoyl-[acyl-carrier protein] reductase I: fabI. Alternatively: Hexadecanoyl-[acp] + NADP+ <=> trans-Hexadec-2-enoyl-[acp] + NADPH + H+ (R04970, EC 1.3.1.10). Catalysed by enoyl-[acyl-carrier protein] reductase I: fabI.

Further reactions:
- Acetyl-CoA <=> Malonyl-CoA. ATP + Acetyl-CoA + HCO3- <=> ADP + Orthophosphate + Malonyl-CoA (R00742, EC 6.4.1.2). Catalysed by acetyl-CoA carboxylase, biotin carboxylase subunit: accC (JYQ62_02795); acetyl-CoA carboxylase biotin carboxyl carrier protein: accB (JYQ62_02380).
- Malonyl-CoA => Malonyl-[acyl-carrier protein]. Malonyl-CoA + Acyl-carrier protein <=> CoA + Malonyl-[acyl-carrier protein] (R01626, EC 2.3.1.39). Catalysed by [acyl-carrier-protein] S-malonyltransferase: fabD (JYQ62_00945).
- 3-Oxoacyl-[acyl-carrier protein] <=> (3R)-3-Hydroxyacyl-[acyl-carrier protein]. (3R)-3-Hydroxyacyl-[acyl-carrier protein] + NADP+ <=> 3-Oxoacyl-[acyl-carrier protein] + NADPH + H+ (R02767, EC 1.1.1.100). Catalysed by 3-oxoacyl-[acyl-carrier protein] reductase: fabG, JYQ62_18840, JYQ62_22875.
- (3R)-3-Hydroxyacyl-[acyl-carrier protein] <=> trans-2,3-Dehydroacyl-[acyl-carrier protein]. (3R)-3-Hydroxyacyl-[acyl-carrier protein] <=> trans-2,3-Dehydroacyl-[acyl-carrier protein] + H2O (R10208, EC 4.2.1.59). Catalysed by 3-hydroxyacyl-[acyl-carrier-protein] dehydratase: fabZ.
- trans-2,3-Dehydroacyl-[acyl-carrier protein] <=> Acyl-[acyl-carrier protein]. Acyl-[acyl-carrier protein] + NAD+ <=> trans-2,3-Dehydroacyl-[acyl-carrier protein] + NADH + H+ (R01403, EC 1.3.1.9). Catalysed by enoyl-[acyl-carrier protein] reductase I: fabI.
- trans-2,3-Dehydroacyl-[acyl-carrier protein] <=> Acyl-[acyl-carrier protein]. Acyl-[acyl-carrier protein] + NADP+ <=> trans-2,3-Dehydroacyl-[acyl-carrier protein] + NADPH + H+ (R01404, EC 1.3.1.10). Catalysed by enoyl-[acyl-carrier protein] reductase I: fabI.
- 3-Oxostearoyl-[acp] <=> (3R)-3-Hydroxyoctadecanoyl-[acyl-carrier protein]. 3-Oxostearoyl-[acp] + NADPH + H+ <=> (3R)-3-Hydroxyoctadecanoyl-[acyl-carrier protein] + NADP+ (R07763, EC 1.1.1.100). Catalysed by 3-oxoacyl-[acyl-carrier protein] reductase: fabG, JYQ62_18840, JYQ62_22875.
- (3R)-3-Hydroxyoctadecanoyl-[acyl-carrier protein] <=> (2E)-Octadecenoyl-[acp]. (3R)-3-Hydroxyoctadecanoyl-[acyl-carrier protein] <=> (2E)-Octadecenoyl-[acp] + H2O (R07764, EC 2.3.1.-, 4.2.1.-). Catalysed by 3-hydroxyacyl-[acyl-carrier-protein] dehydratase: fabZ.
- (2E)-Octadecenoyl-[acp] <=> Octadecanoyl-[acyl-carrier protein]. (2E)-Octadecenoyl-[acp] + NADH + H+ <=> Octadecanoyl-[acyl-carrier protein] + NAD+ (R07765, EC 1.3.1.9). Catalysed by enoyl-[acyl-carrier protein] reductase I: fabI.

Modules complete in this genome:
- Fatty acid biosynthesis, elongation (M00083)
